Pathway: Biosynthesis of cofactors - Saltatorellus ferox Poly30
KEGG pathway sfeo01240
Organism: Saltatorellus ferox Poly30
Projected from a reference pathway through KEGG orthologs, so not all of it need apply to this organism.
Only part of this genome's gene assignments is listed here.
Class: Pathway map

Reactions:
  GTP => 2,5-Diamino-6-(5-phospho-D-ribosylamino)pyrimidin-4(3H)-one. GTP + 4 H2O <=> Formate + 2,5-Diamino-6-(5-phospho-D-ribosylamino)pyrimidin-4(3H)-one + 2 Orthophosphate (R00425, EC 3.5.4.25). Catalysed by 3,4-dihydroxy 2-butanone 4-phosphate synthase / GTP cyclohydrolase II: ribBA (Poly30_05760).
  D-Ribulose 5-phosphate => L-3,4-Dihydroxybutan-2-one 4-phosphate. D-Ribulose 5-phosphate <=> L-3,4-Dihydroxybutan-2-one 4-phosphate + Formate (R07281, EC 4.1.99.12). Catalysed by 3,4-dihydroxy 2-butanone 4-phosphate synthase / GTP cyclohydrolase II: ribBA.
  6,7-Dimethyl-8-(D-ribityl)lumazine => Riboflavin. 2 6,7-Dimethyl-8-(D-ribityl)lumazine <=> Riboflavin + 5-Amino-6-(1-D-ribitylamino)uracil (R00066, EC 2.5.1.9). Catalysed by riboflavin synthase: ribE (Poly30_21570).
  Orotate + 5-Phospho-alpha-D-ribose 1-diphosphate => Orotidine 5'-phosphate. Orotidine 5'-phosphate + Diphosphate <=> Orotate + 5-Phospho-alpha-D-ribose 1-diphosphate (R01870, EC 2.4.2.10). Catalysed by orotate phosphoribosyltransferase: pyrE (Poly30_17150).
  Precursor Z => Molybdopterin. Precursor Z + 2 Thiocarboxy-[sulfur-carrier protein] <=> Molybdopterin + 2 Sulfur-carrier protein (R09395, EC 2.8.1.12). Catalysed by MoaE-MoaD fusion protein: moaE1 (Poly30_25420).
  L-Methionine => S-Adenosyl-L-methionine. Orthophosphate + Diphosphate + S-Adenosyl-L-methionine <=> ATP + L-Methionine + H2O (R00177, EC 2.5.1.6). Catalysed by S-adenosylmethionine synthetase: metK (Poly30_25990).
